iMM904 (cselig/COBRApy_tools): Nucleotide Salvage Pathway
Organism: Saccharomyces cerevisiae S288C
83 reactions and 30 genes.

1. adenylate kinase, EC 2.7.4.3
   AMP + ATP <-> 2 ADP  (cytosol)
   Genes: ADK1

2. adenylate kinase mitochondrial, EC 2.7.4.3
   AMP + ATP <-> 2 ADP  (mitochondria)
   Genes: ADK2

3. adentylate kinase GTP, EC 2.7.4.10, 2.7.4.4
   AMP + GTP <-> ADP + GDP  (cytosol)
   Genes: ADK1

4. adentylate kinase GTP, EC 2.7.4.10, 2.7.4.4
   AMP + GTP <-> ADP + GDP  (mitochondria)
   Genes: ADK2

5. adentylate kinase ITP mitochondrial, EC 2.7.4.3
   AMP + ITP <-> ADP + IDP  (mitochondria)
   Genes: ADK2

6. AMP nucleosidase, EC 3.2.2.4
   AMP + H2O -> Adenine + alpha D Ribose 5 phosphate  (cytosol)
   Genes: AMD1 or YBR284W or YJL070C

7. adenine deaminase, EC 3.5.4.2
   Adenine + H + H2O -> Hypoxanthine + Ammonium  (cytosol)
   Genes: AAH1

8. hypoxanthine phosphoribosyltransferase Hypoxanthine, EC 2.4.2.8
   Hypoxanthine + 5 Phospho alpha D ribose 1 diphosphate -> IMP + Diphosphate  (cytosol)
   Genes: HPT1

9. 5 nucleotidase IMP, EC 3.1.3.5
   H2O + IMP -> Inosine + Phosphate  (cytosol)
   Genes: ISN1

10. insosine kinase, EC 2.7.1.73
   ATP + Inosine -> ADP + H + IMP  (cytosol)

11. purine nucleoside phosphorylase Inosine, EC 2.4.2.1
   Inosine + Phosphate <-> Hypoxanthine + alpha D Ribose 1 phosphate  (cytosol)
   Genes: PNP1

12. purine nucleoside phosphorylase Deoxyinosine, EC 2.4.2.1
   Deoxyinosine + Phosphate <-> 2 Deoxy D ribose 1 phosphate + Hypoxanthine  (cytosol)
   Genes: PNP1

13. purine nucleoside phosphorylase Deoxyadenosine, EC 2.4.2.1
   Deoxyadenosine + Phosphate <-> 2 Deoxy D ribose 1 phosphate + Adenine  (cytosol)
   Genes: PNP1

14. purine nucleoside phosphorylase Deoxyguanosine, EC 2.4.2.1
   Deoxyguanosine + Phosphate <-> 2 Deoxy D ribose 1 phosphate + Guanine  (cytosol)
   Genes: PNP1

15. guanine deaminase, EC 3.5.4.3
   Guanine + H + H2O -> Ammonium + Xanthine  (cytosol)
   Genes: GUD1

16. purine nucleoside phosphorylase Xanthosine, EC 2.4.2.1
   Phosphate + Xanthosine <-> alpha D Ribose 1 phosphate + Xanthine  (cytosol)
   Genes: PNP1

17. purine nucleoside phosphorylase Adenosine, EC 2.4.2.1
   Adenosine + Phosphate <-> Adenine + alpha D Ribose 1 phosphate  (cytosol)
   Genes: PNP1

18. adenine phosphoribosyltransferase, EC 2.4.2.7
   Adenine + 5 Phospho alpha D ribose 1 diphosphate -> AMP + Diphosphate  (cytosol)
   Genes: APT1 or APT2

19. purine nucleoside phosphorylase Guanosine, EC 2.4.2.1
   Guanosine + Phosphate <-> Guanine + alpha D Ribose 1 phosphate  (cytosol)
   Genes: PNP1

20. guanine phosphoribosyltransferase, EC 2.4.2.8
   Guanine + 5 Phospho alpha D ribose 1 diphosphate -> GMP + Diphosphate  (cytosol)
   Genes: HPT1

21. 5 nucleotidase GMP, EC 3.1.3.5
   GMP + H2O -> Guanosine + Phosphate  (cytosol)

22. gnnuc, EC 3.2.2.1, 3.2.2.8
   Guanosine + H2O -> Guanine + D Ribose  (cytosol)
   Genes: URH1

23. guanosine kinase, EC 2.7.1.73
   ATP + Guanosine -> ADP + GMP + H  (cytosol)

24. pyrimidine nucleoside phosphorylase uracil, EC 2.4.2.2
   Phosphate + Uridine <-> alpha D Ribose 1 phosphate + Uracil  (cytosol)

25. xanthine phosphoribosyltransferase, EC 2.4.2.22
   5 Phospho alpha D ribose 1 diphosphate + Xanthine -> Diphosphate + Xanthosine 5 phosphate  (cytosol)
   Genes: XPT1

26. 5 nucleotidase XMP, EC 3.1.3.5
   H2O + Xanthosine 5 phosphate -> Phosphate + Xanthosine  (cytosol)

27. ATP diphosphohydrolase, EC 3.6.1.5
   ATP + 2 H2O -> AMP + 2 H + 2 Phosphate  (cytosol)
   Genes: YND1

28. ATP maintenance requirement, EC 3.6.1.15, 3.6.1.3, 3.6.1.5
   ATP + H2O -> ADP + H + Phosphate  (cytosol)

29. CMP nucleosidase, EC 3.2.2.10
   CMP + H2O -> Cytosine + alpha D Ribose 5 phosphate  (cytosol)

30. cytidylate kinase CMP, EC 2.7.4.14
   ATP + CMP <-> ADP + CDP  (cytosol)

31. nucleoside diphosphate kinase ATPCDP, EC 2.7.4.6
   ATP + CDP <-> ADP + CTP  (cytosol)
   Genes: YNK1

32. ribonucleoside triphosphate reductase CTP, EC 1.17.4.2
   CTP + Reduced thioredoxin -> dCTP + H2O + Oxidized thioredoxin  (cytosol)
   Genes: TRX2 or TRX1

33. dCTP deaminase, EC 3.5.4.13
   dCTP + H + H2O -> dUTP + Ammonium  (cytosol)
   Genes: DCD1

34. nucleoside diphosphate kinase ATPdUDP, EC 2.7.4.6
   ATP + dUDP <-> ADP + dUTP  (cytosol)
   Genes: YNK1

35. nucleoside diphosphate kinase ATPdCDP, EC 2.7.4.6
   ATP + dCDP <-> ADP + dCTP  (cytosol)
   Genes: YNK1

36. ribonucleoside diphosphate reductase CDP, EC 1.17.4.1
   CDP + Reduced thioredoxin -> dCDP + H2O + Oxidized thioredoxin  (cytosol)
   Genes: ((RNR1 and RNR2) and TRX1) or ((RNR1 and RNR2) and TRX2)

37. cytidylate kinase dCMP, EC 2.7.4.14
   ATP + dCMP <-> ADP + dCDP  (cytosol)

38. deoxyadenylate kinase, EC 2.7.4.11
   ATP + dAMP <-> ADP + dADP  (cytosol)

39. nucleoside diphosphate kinase ATPdADP, EC 2.7.4.6
   ATP + dADP <-> ADP + dATP  (cytosol)
   Genes: YNK1

40. dTMP kinase, EC 2.7.4.9
   ATP + dTMP <-> ADP + dTDP  (cytosol)
   Genes: CDC8

41. nucleoside diphosphate kinase ATPdTDP, EC 2.7.4.6
   ATP + dTDP <-> ADP + dTTP  (cytosol)
   Genes: YNK1

42. GTP diphosphohydrolase, EC 3.6.1.5
   GTP + 2 H2O -> GMP + 2 H + 2 Phosphate  (cytosol)
   Genes: YND1

43. nucleoside diphosphatase ADP, EC 3.6.1.6
   ADP + H2O -> AMP + H + Phosphate  (cytosol)
   Genes: YND1

44. nucleoside diphosphatase GDP, EC 3.6.1.6
   GDP + H2O -> GMP + H + Phosphate  (cytosol)
   Genes: YND1

45. nucleoside diphosphatase GDP Golgi, EC 3.6.1.6
   GDP + H2O -> GMP + H + Phosphate  (Golgi_Apparatus)
   Genes: GDA1

46. nucleoside diphosphatase UDP, EC 3.6.1.6
   H2O + UDP -> H + Phosphate + UMP  (cytosol)
   Genes: YND1

47. 5 nucleotidase UMP, EC 3.1.3.5
   H2O + UMP -> Phosphate + Uridine  (cytosol)
   Genes: SDT1

48. UMP kinase, EC 2.7.4.14
   ATP + UMP <-> ADP + UDP  (cytosol)
   Genes: URA6

49. nucleoside diphosphate kinase ATPGDP, EC 2.7.4.6
   ATP + GDP <-> ADP + GTP  (cytosol)
   Genes: YNK1

50. nucleoside diphosphate kinase ATPUDP, EC 2.7.4.6
   ATP + UDP <-> ADP + UTP  (cytosol)
   Genes: YNK1

51. ribonucleoside triphosphate reductase UTP, EC 1.17.4.2
   Reduced thioredoxin + UTP -> dUTP + H2O + Oxidized thioredoxin  (cytosol)
   Genes: TRX1 or TRX2

52. UTP diphosphohydrolase, EC 3.6.1.5
   2 H2O + UTP -> 2 H + 2 Phosphate + UMP  (cytosol)
   Genes: YND1

53. 5 nucleotidase dUMP, EC 3.1.3.5
   dUMP + H2O -> Deoxyuridine + Phosphate  (cytosol)

54. 5 nucleotidase dCMP, EC 3.1.3.5
   dCMP + H2O -> Deoxycytidine + Phosphate  (cytosol)

55. deoxycytidine deaminase, EC 3.5.4.14
   Deoxycytidine + H + H2O -> Deoxyuridine + Ammonium  (cytosol)
   Genes: CDD1

56. 5 nucleotidase CMP, EC 3.1.3.5
   CMP + H2O -> Cytidine + Phosphate  (cytosol)
   Genes: SDT1

57. cytidine kinase GTP, EC 2.7.1.213, 2.7.1.48
   Cytidine + GTP -> CMP + GDP + H  (cytosol)
   Genes: URK1

58. 5 nucleotidase dTMP, EC 3.1.3.5
   dTMP + H2O -> Phosphate + Thymidine  (cytosol)

59. 5 nucleotidase dAMP, EC 3.1.3.5
   dAMP + H2O -> Deoxyadenosine + Phosphate  (cytosol)

60. Deoxyadenosine deaminase, EC 3.5.4.4
   Deoxyadenosine + H + H2O -> Deoxyinosine + Ammonium  (cytosol)
   Genes: AAH1

61. 5 nucleotidase AMP, EC 3.1.3.5
   AMP + H2O -> Adenosine + Phosphate  (cytosol)

62. Adenosine deaminase, EC 3.5.4.4
   Adenosine + H + H2O -> Inosine + Ammonium  (cytosol)
   Genes: AAH1

63. adenosine kinase, EC 2.7.1.20
   Adenosine + ATP -> ADP + AMP + H  (cytosol)
   Genes: ADO1

64. adenosine hydrolase, EC 3.2.2.8
   Adenosine + H2O -> Adenine + D Ribose  (cytosol)
   Genes: URH1

65. nucleoside triphosphatase GTP, EC 3.6.1.15
   GTP + H2O -> GDP + H + Phosphate  (cytosol)

66. ribonucleoside diphosphate reductase ADP, EC 1.17.4.1
   ADP + Reduced thioredoxin -> dADP + H2O + Oxidized thioredoxin  (cytosol)
   Genes: ((RNR3 and RNR2) and TRX1) or ((RNR3 and RNR2) and TRX2) or ((RNR1 and RNR2) and TRX1) or ((RNR1 and RNR2) and TRX2)

67. ribonucleoside diphosphate reductase nuclear, EC 1.17.4.1
   ADP + Reduced thioredoxin -> dADP + H2O + Oxidized thioredoxin  (nucleus)
   Genes: ((RNR4 and RNR3) and TRX1) or ((RNR4 and RNR3) and TRX2) or ((RNR1 and RNR4) and TRX1) or ((RNR1 and RNR4) and TRX2)

68. ribonucleoside diphosphate reductase GDP, EC 1.17.4.1
   GDP + Reduced thioredoxin -> dGDP + H2O + Oxidized thioredoxin  (cytosol)
   Genes: ((RNR1 and RNR2) and TRX1) or ((RNR1 and RNR2) and TRX2)

69. nucleoside diphosphatase dGDP, EC 3.6.1.6
   dGDP + H2O -> dGMP + H + Phosphate  (cytosol)

70. 5 nucleotidase dGMP, EC 3.1.3.5
   dGMP + H2O -> Deoxyguanosine + Phosphate  (cytosol)

71. nucleoside diphosphate kinase ATPdGDP, EC 2.7.4.6
   ATP + dGDP <-> ADP + dGTP  (cytosol)
   Genes: YNK1

72. nucleoside triphosphatase dGTP, EC 3.6.1.15
   dGTP + H2O -> dGDP + H + Phosphate  (cytosol)

73. ribonucleoside diphosphate reductase GDP nuclear, EC 1.17.4.1
   GDP + Reduced thioredoxin -> dGDP + H2O + Oxidized thioredoxin  (nucleus)
   Genes: ((RNR1 and RNR4) and TRX1) or ((RNR1 and RNR4) and TRX2)

74. ribonucleoside diphosphate reductase CDP nuclear, EC 1.17.4.1
   CDP + Reduced thioredoxin -> dCDP + H2O + Oxidized thioredoxin  (nucleus)
   Genes: ((RNR1 and RNR4) and TRX1) or ((RNR1 and RNR4) and TRX2)

75. ribonucleoside diphosphate reductase UDP, EC 1.17.4.1
   Reduced thioredoxin + UDP -> dUDP + H2O + Oxidized thioredoxin  (cytosol)
   Genes: ((RNR1 and RNR2) and TRX1) or ((RNR1 and RNR2) and TRX2)

76. uridylate kinase dUMP, EC 2.7.4.13, 2.7.4.4, 2.7.4.9
   ATP + dUMP <-> ADP + dUDP  (cytosol)
   Genes: URA6

77. ribonucleoside diphosphate reductase UDP nuclear, EC 1.17.4.1
   Reduced thioredoxin + UDP -> dUDP + H2O + Oxidized thioredoxin  (nucleus)
   Genes: ((RNR1 and RNR4) and TRX1) or ((RNR1 and RNR4) and TRX2)

78. uridylate kinase dUMP nuclear, EC 2.7.4.13, 2.7.4.4, 2.7.4.9
   ATP + dUMP <-> ADP + dUDP  (nucleus)
   Genes: URA6

79. ribonucleoside triphosphate reductase ATP, EC 1.17.4.2
   ATP + Reduced thioredoxin -> dATP + H2O + Oxidized thioredoxin  (cytosol)
   Genes: TRX1 or TRX2

80. ribonucleoside triphosphate reductase GTP, EC 1.17.4.2
   GTP + Reduced thioredoxin -> dGTP + H2O + Oxidized thioredoxin  (cytosol)
   Genes: TRX1 or TRX2

81. UMP kinase nuclear, EC 2.7.4.14, 2.7.4.22, 2.7.4.4
   ATP + UMP <-> ADP + UDP  (nucleus)
   Genes: URA6

82. adentylate kinase ITP
   AMP + ITP <-> ADP + IDP  (cytosol)
   Genes: ADK1

83. nucleoside diphosphate kinase ATPIDP, EC 2.7.4.6
   ATP + IDP <-> ADP + ITP  (cytosol)
   Genes: YNK1

Genes: AAH1, ADK1, ADK2, ADO1, URH1, APT1, APT2, AMD1, YBR284W, YJL070C, YND1, URK1, DCD1, CDD1, CDC8, GUD1, HPT1, GDA1, YNK1, ISN1, SDT1, PNP1, RNR3, RNR2, TRX1, TRX2, RNR1, RNR4, URA6, XPT1